Cardiolipin Biosynthesis CL(14:0/a-15:0/i-19:0/i-24:0) (SMP0202685, PW204378)

Organism: Homo sapiens
Category: Metabolite Pathway / Metabolic

Summary
Cardiolipin (CL) is an important component of the inner mitochondrial membrane where it constitutes about 20% of the total lipid composition. It is essential for the optimal function of numerous enzymes that are involved in mitochondrial energy metabolism (Wikipedia). Cardiolipin biosynthesis occurs mainly in the mitochondria, but there also exists an alternative synthesis route for CDP-diacylglycerol that takes place in the endoplasmic reticulum. This second route may supplement this pathway. All membrane-localized enzymes are coloured dark green in the image. First, dihydroxyacetone phosphate (or glycerone phosphate) from glycolysis is used by the cytosolic enzyme glycerol-3-phosphate dehydrogenase [NAD(+)] to synthesize sn-glycerol 3-phosphate. Second, the mitochondrial outer membrane enzyme glycerol-3-phosphate acyltransferase esterifies an acyl-group to the sn-1 position of sn-glycerol 3-phosphate to form 1-acyl-sn-glycerol 3-phosphate (lysophosphatidic acid or LPA). Third, the enzyme 1-acyl-sn-glycerol-3-phosphate acyltransferase converts LPA into phosphatidic acid (PA or 1,2-diacyl-sn-glycerol 3-phosphate) by esterifying an acyl-group to the sn-2 position of the glycerol backbone. PA is then transferred to the inner mitochondrial membrane to continue cardiolipin synthesis. Fourth, magnesium-dependent phosphatidate cytidylyltransferase catalyzes the conversion of PA into CDP-diacylglycerol. Fifth, CDP-diacylglycerol--glycerol-3-phosphate 3-phosphatidyltransferase synthesizes phosphatidylglycerophosphate (PGP). Sixth, phosphatidylglycerophosphatase and protein-tyrosine phosphatase dephosphorylates PGP to form phosphatidylglycerol (PG). Last, cardiolipin synthase catalyzes the synthesis of cardiolipin by transferring a phosphatidyl group from a second CDP-diacylglycerol to PG. It requires a divalent metal cation cofactor.

Reactions among these elements
1. Dihydroxyacetone phosphate + NADH => Glycerol 3-phosphate + NAD; catalyst: Glycerol-3-phosphate dehydrogenase [NAD(+)], cytoplasmic (GPD1)
2. Tetradecanoyl-CoA  + Glycerol 3-phosphate => Coenzyme A + LysoPA(14:0/0:0); catalyst: Glycerol-3-phosphate acyltransferase (GPAM), glycerol-3-phosphate acyltransferase

Proteins
Glycerol-3-phosphate dehydrogenase [NAD(+)], cytoplasmic (GPD1, P21695); 1-Acyl-sn-glycerol-3-phosphate acyltransferase epsilon (AGPAT5, Q9NUQ2); Phosphatidate cytidylyltransferase 2 (CDS2, O95674); CDP-diacylglycerol--glycerol-3-phosphate 3-phosphatidyltransferase, mitochondrial (PGS1, Q32NB8); Phosphatidylglycerophosphatase and protein-tyrosine phosphatase 1 (PTPMT1, Q8WUK0); Cardiolipin synthase (CRLS1, Q9UJA2); Glycerol-3-phosphate acyltransferase

Genes in the diagram
GPAM

Metabolites
Anteisopentadecanoyl-CoA; CDP-DG(i-19:0/i-24:0); Coenzyme A; Cytidine monophosphate; Cytidine triphosphate; Dihydroxyacetone phosphate; Glycerol 3-phosphate; Hydrogen Ion; LysoPA(14:0/0:0); NAD; NADH; PG(16:0/16:0); Phosphate; Pyrophosphate; Tetradecanoyl-CoA ; Water

References
PMID 16678169, PMID 21173190, PMID 22409430, PMID 18238778, PMID 24549054, PMID 7772607, PMID 14702039, PMID 17974005